One subsystem of output_pathwaytools_sf301 (PaulineGHG/aucomana), a genome-scale metabolic model of an organism or community that the file does not name: 3 reactions and 4 genes.

reaction | equation | compartment | EC | gene rule | PMID
galactokinase | α-D-galactopyranose + ATP <=> H+ + α-D-galactose 1-phosphate + ADP | cytosol | - | (SF2108) or (SF0547) | -
glucose-1-phosphate uridylyltransferase | α-D-glucopyranose 1-phosphate + H+ + UTP <=> UDP-α-D-glucose + diphosphate | cytosol | - | SF1236 | -
UDP-galactose-4-epimerase | UDP-α-D-glucose <=> UDP-α-D-galactose | cytosol | - | SF0545 | -

Genes: SF2108, SF0547, SF1236, SF0545

Subsystem: stachyose degradation